Plant polysaccharide degradation in Bacillus cereus BAG5O 1
Subsystem of AGORA2 Bacillus cereus BAG5O 1, a genome-scale metabolic model of Bacillus cereus BAG5O 1, version 2.01. It holds 5 reactions and 4 genes.

- Apigenin 7-O-beta-D-glucoside + UDP-apiose ⇌ Apigenin 7-O-[beta-D-apiosyl-(1->2)-beta-D-glucoside] + H+ + UDP in the cytosol. UDP-apiose:apigenin 7-O-beta-D-glucoside 2-O-beta-D-apiofuranosyltransferase, encoded by IEC_RS17955.
- 2 H2O + Kestose (2 fru, 1 glc inulin-type fructo-oligosaccharide) → 2 D-Fructose + D-glucose in the extracellular space. Beta-2-1 fructan degradation, extracellular (EC 3.2.1.65), no gene assigned.
- 4 H2O + Kestopentaose (4 fru, 1 glc inulin-type fructo-oligosaccharide) → 4 D-Fructose + D-glucose in the extracellular space. Beta-2-1 fructan degradation, extracellular (EC 3.2.1.65), no gene assigned.
- 3 H2O + Kestotetraose (3 fru, 1 glc inulin-type fructo-oligosaccharide) → 3 D-Fructose + D-glucose in the extracellular space. Beta-2-1 fructan degradation, extracellular (EC 3.2.1.65), no gene assigned.
- H2O + Sucrose → D-Fructose + D-glucose in the cytosol. sucrose hydrolyzing enzyme (EC 3.2.1.26), encoded by WP_000415212.1 or IEC_RS15945 or WP_001044716.1. MetaNetX MNXR93687.

Genes: IEC_RS17955, WP_000415212.1, IEC_RS15945, WP_001044716.1